# Amino sugar and nucleotide sugar metabolism - Ralstonia pickettii 12J
KEGG pathway rpi00520
Organism: Ralstonia pickettii 12J (Prokaryotes > Bacteria > Betaproteobacteria > Ralstonia)
The steps and any description are KEGG's general ones. This genome's genes are matched to them by orthology.
Class: Metabolism > Glycan biosynthesis and metabolism

## UDP-MurNAc biosynthesis, Fru-6P => UDP-MurNAc (module M00995, complete in this genome)
1. D-Fructose 6-phosphate => D-Glucosamine 6-phosphate. L-Glutamine + D-Fructose 6-phosphate <=> L-Glutamate + D-Glucosamine 6-phosphate (R00768, EC 2.6.1.16). Catalysed by glutamine---fructose-6-phosphate transaminase (isomerizing): Rpic_0062.
2. D-Glucosamine 6-phosphate <=> alpha-D-Glucosamine 1-phosphate. alpha-D-Glucosamine 1-phosphate <=> D-Glucosamine 6-phosphate (R02060, EC 5.4.2.10). Catalysed by phosphoglucosamine mutase: Rpic_2027.
3. alpha-D-Glucosamine 1-phosphate => N-Acetyl-alpha-D-glucosamine 1-phosphate. Acetyl-CoA + alpha-D-Glucosamine 1-phosphate <=> CoA + N-Acetyl-alpha-D-glucosamine 1-phosphate (R05332, EC 2.3.1.157). Catalysed by bifunctional UDP-N-acetylglucosamine pyrophosphorylase / glucosamine-1-phosphate N-acetyltransferase: Rpic_0061.
4. N-Acetyl-alpha-D-glucosamine 1-phosphate => UDP-N-acetyl-alpha-D-glucosamine. UTP + N-Acetyl-alpha-D-glucosamine 1-phosphate <=> Diphosphate + UDP-N-acetyl-alpha-D-glucosamine (R00416, EC 2.7.7.23). Catalysed by bifunctional UDP-N-acetylglucosamine pyrophosphorylase / glucosamine-1-phosphate N-acetyltransferase: Rpic_0061.
5. UDP-N-acetyl-alpha-D-glucosamine => UDP-N-acetyl-3-(1-carboxyvinyl)-D-glucosamine. Phosphoenolpyruvate + UDP-N-acetyl-alpha-D-glucosamine <=> UDP-N-acetyl-3-(1-carboxyvinyl)-D-glucosamine + Orthophosphate (R00660, EC 2.5.1.7). Catalysed by UDP-N-acetylglucosamine 1-carboxyvinyltransferase: Rpic_3231.
6. UDP-N-acetyl-3-(1-carboxyvinyl)-D-glucosamine => UDP-N-acetylmuramate. UDP-N-acetylmuramate + NAD+ <=> UDP-N-acetyl-3-(1-carboxyvinyl)-D-glucosamine + NADH + H+ (R03191, EC 1.3.1.98). Catalysed by UDP-N-acetylmuramate dehydrogenase: Rpic_2827. Alternatively: UDP-N-acetylmuramate + NADP+ <=> UDP-N-acetyl-3-(1-carboxyvinyl)-D-glucosamine + NADPH + H+ (R03192, EC 1.3.1.98). Catalysed by UDP-N-acetylmuramate dehydrogenase: Rpic_2827.

## UDP-MurNAc biosynthesis, anhMurNAc => UDP-MurNAc (module M00996, complete in this genome)
1. 1,6-Anhydro-N-acetyl-beta-muramate => N-Acetylmuramic acid 6-phosphate. ATP + 1,6-Anhydro-N-acetyl-beta-muramate + H2O <=> ADP + N-Acetylmuramic acid 6-phosphate (R12755, EC 2.7.1.170). Catalysed by anhydro-N-acetylmuramic acid kinase: Rpic_0371.
2. N-Acetylmuramic acid 6-phosphate => N-Acetylmuramate. N-Acetylmuramic acid 6-phosphate + H2O <=> N-Acetylmuramate + Orthophosphate (R11785, EC 3.1.3.105). Catalysed by N-acetyl-D-muramate 6-phosphate phosphatase: Rpic_0767.
3. N-Acetylmuramate => N-Acetylmuramic acid alpha-1-phosphate. N-Acetylmuramate + ATP <=> N-Acetylmuramic acid alpha-1-phosphate + ADP (R11024, EC 2.7.1.221). Catalysed by N-acetylmuramate 1-kinase: Rpic_0390.
4. N-Acetylmuramic acid alpha-1-phosphate => UDP-N-acetylmuramate. N-Acetylmuramic acid alpha-1-phosphate + UTP <=> UDP-N-acetylmuramate + Diphosphate (R11025, EC 2.7.7.99). Catalysed by N-acetyl-alpha-D-muramate 1-phosphate uridylyltransferase: Rpic_0387.

## UDP-Glc biosynthesis, Glc => UDP-Glc (module M00549, complete in this genome)
1. alpha-D-Glucose => alpha-D-Glucose 6-phosphate. ATP + alpha-D-Glucose <=> ADP + alpha-D-Glucose 6-phosphate (R01786, EC 2.7.1.2). Catalysed by glucokinase: Rpic_4865.
2. alpha-D-Glucose 6-phosphate <=> D-Glucose 1-phosphate. D-Glucose 1-phosphate <=> alpha-D-Glucose 6-phosphate (R00959, EC 5.4.2.2). Catalysed by phosphomannomutase / phosphoglucomutase: Rpic_0641.
3. D-Glucose 1-phosphate <=> UDP-glucose. UTP + D-Glucose 1-phosphate <=> Diphosphate + UDP-glucose (R00289, EC 2.7.7.9). Catalysed by UTP--glucose-1-phosphate uridylyltransferase: Rpic_2442, Rpic_3786.

## GDP-Man biosynthesis, Fru-6P => GDP-Man (module M01000, complete in this genome)
1. D-Fructose 6-phosphate <=> D-Mannose 6-phosphate. D-Mannose 6-phosphate <=> D-Fructose 6-phosphate (R00772, EC 5.3.1.8). Catalysed by mannose-1-phosphate guanylyltransferase / mannose-6-phosphate isomerase: Rpic_1164.
2. D-Mannose 6-phosphate <=> D-Mannose 1-phosphate (R01818, EC 5.4.2.8). Catalysed by phosphomannomutase / phosphoglucomutase: Rpic_0641.
3. D-Mannose 1-phosphate <=> GDP-mannose. GTP + D-Mannose 1-phosphate <=> Diphosphate + GDP-mannose (R00885, EC 2.7.7.13). Catalysed by mannose-1-phosphate guanylyltransferase / mannose-6-phosphate isomerase: Rpic_1164.

## UDP-Xyl/L-Ara biosynthesis, UDP-Glc => UDP-Xyl => UDP-L-Ala (module M00997, partly present)
1. UDP-glucose => UDP-glucuronate. UDP-glucose + H2O + 2 NAD+ <=> UDP-glucuronate + 2 NADH + 2 H+ (R00286, EC 1.1.1.22). Catalysed by UDPglucose 6-dehydrogenase: Rpic_0783.
2. UDP-glucuronate => UDP-D-xylose. UDP-glucuronate <=> UDP-D-xylose + CO2 (R01384, EC 4.1.1.35). Catalysed by UDP-glucuronate decarboxylase: Rpic_4888.
3. UDP-D-xylose <=> UDP-L-arabinose. Reaction R01473. No gene is listed for this step.

## Further reactions
* UDP-glucose <=> UDP-alpha-D-galactose (R00291, EC 5.1.3.2). Catalysed by UDP-glucose 4-epimerase: Rpic_4235.
* UDP-N-acetyl-alpha-D-glucosamine <=> UDP-N-acetyl-D-mannosamine (R00420, EC 5.1.3.14). Catalysed by UDP-N-acetylglucosamine 2-epimerase (non-hydrolysing): Rpic_4693.
* N-Acetyl-D-glucosamine => N-Acetyl-alpha-D-glucosamine 1-phosphate. N-Acetyl-D-glucosamine + ATP <=> N-Acetyl-alpha-D-glucosamine 1-phosphate + ADP (R08968, EC 2.7.1.162, 2.7.1.-). Catalysed by N-acetylmuramate 1-kinase: Rpic_0390.
* Chitobiose => N-Acetyl-D-glucosamine. Chitobiose + H2O <=> 2 N-Acetyl-D-glucosamine (R00022, EC 3.2.1.52). Catalysed by beta-N-acetylhexosaminidase: Rpic_0933.
* alpha-D-Glucose 6-phosphate <=> beta-D-Fructose 6-phosphate (R02740, EC 5.3.1.9). Catalysed by glucose-6-phosphate isomerase: Rpic_1861.
* alpha-D-Glucose 6-phosphate <=> D-Fructose 6-phosphate (R13199, EC 5.3.1.9). Catalysed by glucose-6-phosphate isomerase: Rpic_1861.
* D-Glucose 1-phosphate <=> CDP-glucose. CTP + D-Glucose 1-phosphate <=> Diphosphate + CDP-glucose (R00956, EC 2.7.7.33). Catalysed by glucose-1-phosphate cytidylyltransferase: Rpic_4734.
* D-Glucose 1-phosphate => dTDP-glucose. dTTP + D-Glucose 1-phosphate <=> Diphosphate + dTDP-glucose (R02328, EC 2.7.7.24). Catalysed by glucose-1-phosphate thymidylyltransferase: Rpic_0639.
* D-Mannose => D-Mannose 6-phosphate. Protein N(pi)-phospho-L-histidine + D-Mannose <=> Protein histidine + D-Mannose 6-phosphate (R02630, EC 2.7.1.191). Catalysed by mannose PTS system EIIA component: Rpic_0202.

## Modules complete in this genome
* UDP-Glc biosynthesis, Glc => UDP-Glc (M00549)
* UDP-GlcNAc biosynthesis, prokaryotes, Fru-6P => UDP-GlcNAc (M00909)
* UDP-MurNAc biosynthesis, Fru-6P => UDP-MurNAc (M00995)
* UDP-MurNAc biosynthesis, anhMurNAc => UDP-MurNAc (M00996)
* GDP-Man biosynthesis, Fru-6P => GDP-Man (M01000)
